Carotenoid biosynthesis in Neisseria gonorrhoeae TCDC-NG08107
Subsystem of Path2Models BMID000000142191, a genome-scale metabolic model of Neisseria gonorrhoeae TCDC-NG08107. It holds 3 reactions and 1 gene.
The model assigns no subsystems; reactions are grouped by the KEGG pathway of their KEGG reaction, so a group may be only a fragment of its pathway. Arrows are two-way because the pipeline did not curate directions.

reaction | equation | compartment | EC | gene rule | PMID
MNXR57020_i: Geranylgeranyl-diphosphate:geranylgeranyl-diphosphate geranylgeranyltransferase | 2 Geranylgeranyl diphosphate <-> diphosphate(3-) + (1R,2R,3R)-prephytoene diphosphate | intracellular | 2.5.1.32, 2.5.1.99 | NGTW08_0787 | -
MNXR15602_i: prephytoene diphosphate:geranylgeranyl-diphosphate geranylgeranyltransferase | diphosphate(3-) + 15-cis-phytoene <-> (1R,2R,3R)-prephytoene diphosphate | intracellular | 2.5.1.32 | NGTW08_0787 | -
MNXR8603_i: prephytoene diphosphate:geranylgeranyl-diphosphate geranylgeranyltransferase | diphosphate(3-) + all-trans-phytoene <-> (1R,2R,3R)-prephytoene diphosphate | intracellular | 2.5.1.32, 2.5.1.99 | NGTW08_0787 | -